One subsystem of AC (cumbof/muODE), a genome-scale metabolic model of an organism or community that the file does not name: 10 reactions and 8 genes.

1. Acetoin:NAD+ oxidoreductase, EC 1.1.1.303
   NAD + ACTN ⇌ H+ + NADH + DTYL  (cytosol)
   Genes: CP102254_1_1758 or CP102254_1_1759 or CP102254_1_378 or CP102254_1_404 or CP102254_1_95

2. (R)-Acetoin:NAD+ oxidoreductase, EC 1.1.1.303
   NADP + ACTN ⇌ H+ + NADPH + DTYL  (cytosol)
   Genes: CP102254_1_1758 or CP102254_1_1759 or CP102254_1_378 or CP102254_1_404 or CP102254_1_95

3. (R)-Acetoin:NAD+ oxidoreductase, EC 1.1.1.303
   NAD + (-)-acetoin ⇌ H+ + NADH + DTYL  (cytosol)
   Genes: CP102254_1_1758 or CP102254_1_1759 or CP102254_1_378 or CP102254_1_404 or CP102254_1_95

4. pyruvate:pyruvate acetaldehydetransferase (decarboxylating), EC 2.2.1.6
   H+ + 2 Pyruvate → CO2 + ALCTT  (cytosol)
   Genes: CP102254_1_1445 or CP102254_1_1988 or CP102254_1_2112

5. 2-Acetolactate pyruvate-lyase (carboxylating), EC 2.2.1.6
   ALCTT + TPP ⇌ Pyruvate + 2-Hydroxyethyl-ThPP  (cytosol)
   Genes: CP102254_1_1445 or CP102254_1_1988 or CP102254_1_2112

6. pyruvate:thiamin diphosphate acetaldehydetransferase (decarboxylating), EC 2.2.1.6
   H+ + Pyruvate + TPP → CO2 + 2-Hydroxyethyl-ThPP  (cytosol)
   Genes: (CP102254_1_1445 or CP102254_1_1988 or CP102254_1_2112) and CP102254_1_1758 and CP102254_1_1759

7. (S)-2-Aceto-2-hydroxybutanoate pyruvate-lyase (carboxylating), EC 2.2.1.6
   2-Hydroxyethyl-ThPP + 2-Oxobutyrate ⇌ TPP + 2-Aceto-2-hydroxybutanoate  (cytosol)
   Genes: CP102254_1_1445 or CP102254_1_1988 or CP102254_1_2112

8. (S)-2-Acetolactate pyruvate-lyase (carboxylating), EC 2.2.1.6
   TPP + (2S)-2-hydroxy-2-methyl-3-oxobutanoate ⇌ Pyruvate + 2-Hydroxyethyl-ThPP  (cytosol)
   Genes: CP102254_1_1445 or CP102254_1_1988 or CP102254_1_2112

9. pyruvate:2-oxobutanoate acetaldehydetransferase (decarboxylating), EC 2.2.1.6
   H+ + Pyruvate + 2-Oxobutyrate → CO2 + 2-Aceto-2-hydroxybutanoate  (cytosol)
   Genes: CP102254_1_1445 or CP102254_1_1988 or CP102254_1_2112

10. pyruvate:pyruvate acetaldehydetransferase (decarboxylating), EC 2.2.1.6
   H+ + 2 Pyruvate → CO2 + (2S)-2-hydroxy-2-methyl-3-oxobutanoate  (cytosol)
   Genes: CP102254_1_1445 or CP102254_1_1988 or CP102254_1_2112

Subsystem: pyruvate fermentation to (R)-acetoin I